A KEGG organism pathway
Organism: Mycolicibacterium phocaicum (Prokaryotes > Bacteria > Actinomycetota > Mycolicibacterium) (part 1 of 3)
The steps and any description are KEGG's general ones. This genome's genes are matched to them by orthology.

## Reaction sequence 1
1) beta-D-Glucose 6-phosphate <=> D-Glucono-1,5-lactone 6-phosphate. beta-D-Glucose 6-phosphate + NADP+ <=> D-Glucono-1,5-lactone 6-phosphate + NADPH + H+ (R02736, EC 1.1.1.363, 1.1.1.49). Catalysed by glucose-6-phosphate 1-dehydrogenase: zwf_1 (MPHO_09580), zwf_2 (MPHO_11130). Alternatively: beta-D-Glucose 6-phosphate + NAD+ <=> D-Glucono-1,5-lactone 6-phosphate + NADH + H+ (R10907, EC 1.1.1.363). Catalysed by glucose-6-phosphate 1-dehydrogenase: zwf_1, zwf_2.
2) D-Glucono-1,5-lactone 6-phosphate <=> 6-Phospho-D-gluconate. D-Glucono-1,5-lactone 6-phosphate + H2O <=> 6-Phospho-D-gluconate (R02035, EC 3.1.1.31). Catalysed by 6-phosphogluconolactonase: pgl (MPHO_09600).
3) 6-Phospho-D-gluconate <=> D-Ribulose 5-phosphate. 6-Phospho-D-gluconate + NADP+ <=> D-Ribulose 5-phosphate + CO2 + NADPH + H+ (R01528, EC 1.1.1.44). Catalysed by 6-phosphogluconate dehydrogenase: gnd (MPHO_05440), MPHO_36210. Alternatively: 6-Phospho-D-gluconate + NAD+ <=> D-Ribulose 5-phosphate + CO2 + NADH + H+ (R10221, EC 1.1.1.343). Catalysed by 6-phosphogluconate dehydrogenase: gnd, MPHO_36210.
4) D-Ribulose 5-phosphate <=> D-Xylulose 5-phosphate (R01529, EC 5.1.3.1). Catalysed by ribulose-phosphate 3-epimerase: rpe (MPHO_09900).
5) From the product of step 3: D-Ribulose 5-phosphate <=> D-Ribose 5-phosphate. D-Ribose 5-phosphate <=> D-Ribulose 5-phosphate (R01056, EC 5.3.1.6). Catalysed by ribose 5-phosphate isomerase B: MPHO_20860.
6) D-Ribose 5-phosphate + D-Xylulose 5-phosphate <=> Sedoheptulose 7-phosphate + D-Glyceraldehyde 3-phosphate. Sedoheptulose 7-phosphate + D-Glyceraldehyde 3-phosphate <=> D-Ribose 5-phosphate + D-Xylulose 5-phosphate (R01641, EC 2.2.1.1). Catalysed by transketolase: MPHO_06440, tkt (MPHO_09560).
7) Sedoheptulose 7-phosphate + D-Glyceraldehyde 3-phosphate <=> D-Erythrose 4-phosphate + D-Fructose 6-phosphate (R08575, EC 2.2.1.2). Catalysed by transaldolase: tal (MPHO_09570).
8) D-Erythrose 4-phosphate + D-Xylulose 5-phosphate <=> D-Fructose 6-phosphate + D-Glyceraldehyde 3-phosphate. D-Fructose 6-phosphate + D-Glyceraldehyde 3-phosphate <=> D-Erythrose 4-phosphate + D-Xylulose 5-phosphate (R01067, EC 2.2.1.1). Catalysed by transketolase: MPHO_06440, tkt.
9) D-Fructose 6-phosphate <=> alpha-D-Glucose 6-phosphate. alpha-D-Glucose 6-phosphate <=> D-Fructose 6-phosphate (R13199, EC 5.3.1.9). Catalysed by glucose-6-phosphate isomerase: pgi (MPHO_28190).
10) alpha-D-Glucose 6-phosphate <=> beta-D-Glucose 6-phosphate (R02739, EC 5.3.1.9). Catalysed by glucose-6-phosphate isomerase: pgi.

## Reaction sequence 2
1) Sulfate <=> Adenylyl sulfate. ATP + Sulfate <=> Diphosphate + Adenylyl sulfate (R00529, EC 2.7.7.4). Catalysed by bifunctional enzyme CysN/CysC: cysNC (MPHO_23480), MPHO_32740; sulfate adenylyltransferase subunit 2: cysD (MPHO_23490), MPHO_32730.
2) Adenylyl sulfate <=> 3'-Phosphoadenylyl sulfate. ATP + Adenylyl sulfate <=> ADP + 3'-Phosphoadenylyl sulfate (R00509, EC 2.7.1.25). Catalysed by bifunctional enzyme CysN/CysC: cysNC, MPHO_32740.
3) 3'-Phosphoadenylyl sulfate <=> Sulfite. Thioredoxin + 3'-Phosphoadenylyl sulfate <=> Thioredoxin disulfide + Sulfite + Adenosine 3',5'-bisphosphate (R02021, EC 1.8.4.8). Catalysed by phosphoadenosine phosphosulfate reductase: cysH (MPHO_19900).
4) Sulfite <=> Hydrogen sulfide. Hydrogen sulfide + 3 NADP+ + 3 H2O <=> Sulfite + 3 NADPH + 3 H+ (R00858, EC 1.8.1.2). Catalysed by sulfite reductase (NADPH) flavoprotein alpha-component: MPHO_16960. Alternatively: Hydrogen sulfide + 6 Oxidized ferredoxin + 3 H2O <=> Sulfite + 6 Reduced ferredoxin + 6 H+ (R00859, EC 1.8.7.1). Catalysed by sulfite reductase (ferredoxin): MPHO_19890.

## Reaction sequence 3 (genes listed for only part of it)
1) Oxaloacetate + Propanoyl-CoA <=> 2-Methylcitrate. 2-Methylcitrate + CoA <=> Propanoyl-CoA + Oxaloacetate + H2O (R00931, EC 2.3.3.5). Catalysed by 2-methylcitrate synthase: gltA1 (MPHO_42760).
2) 2-Methylcitrate <=> 2-Methyl-trans-aconitate. Reaction R11263. No gene is listed for this step.
3) 2-Methyl-trans-aconitate <=> (Z)-But-2-ene-1,2,3-tricarboxylate. Reaction R11264. No gene is listed for this step.
  Alternative to steps 2-3: 2-Methylcitrate <=> (Z)-But-2-ene-1,2,3-tricarboxylate. 2-Methylcitrate <=> (Z)-But-2-ene-1,2,3-tricarboxylate + H2O (R04424, EC 4.2.1.79). Catalysed by 2-methylcitrate dehydratase: MPHO_42780.
4) (Z)-But-2-ene-1,2,3-tricarboxylate <=> (2S,3R)-3-Hydroxybutane-1,2,3-tricarboxylate. (2S,3R)-3-Hydroxybutane-1,2,3-tricarboxylate <=> (Z)-But-2-ene-1,2,3-tricarboxylate + H2O (R04425, EC 4.2.1.99). Catalysed by aconitate hydratase A / 2-methylisocitrate dehydratase: MPHO_09190.
5) (2S,3R)-3-Hydroxybutane-1,2,3-tricarboxylate <=> Succinate. (2S,3R)-3-Hydroxybutane-1,2,3-tricarboxylate <=> Pyruvate + Succinate (R00409, EC 4.1.3.30). Catalysed by isocitrate/methylisocitrate lyase: aceA (MPHO_06330), MPHO_46270; methylisocitrate lyase: prpB (MPHO_42770).
6) Succinate <=> Fumarate. Quinone + Succinate <=> Hydroquinone + Fumarate (R02164, EC 1.3.5.1). Catalysed by succinate dehydrogenase flavoprotein subunit: MPHO_33380, sdhA (MPHO_53060); succinate dehydrogenase iron-sulfur subunit: MPHO_33390, sdhB (MPHO_53050); succinate dehydrogenase cytochrome b subunit: sdhC (MPHO_53080); succinate dehydrogenase membrane anchor subunit: MPHO_53070.
7) Fumarate <=> (S)-Malate. (S)-Malate <=> Fumarate + H2O (R01082, EC 4.2.1.2). Catalysed by fumarate hydratase, class II: fumC (MPHO_26000).
8) (S)-Malate <=> Oxaloacetate. (S)-Malate + Quinone <=> Oxaloacetate + Hydroquinone (R00361, EC 1.1.5.4). Catalysed by malate dehydrogenase (quinone): mqo_1 (MPHO_13620), mqo_2 (MPHO_27940).

## Reaction sequence 4
1) Nitrate <=> Nitrite. Nitrite + Acceptor + H2O <=> Nitrate + Reduced acceptor (R00798, EC 1.7.99.-). Catalysed by nitrate reductase / nitrite oxidoreductase, alpha subunit: MPHO_39570; nitrate reductase / nitrite oxidoreductase, beta subunit: narH (MPHO_39580); nitrate reductase gamma subunit: MPHO_39600. Alternatively: Nitrate + Hydroquinone <=> Nitrite + Quinone + H2O (R09497, EC 1.7.5.1). Catalysed by nitrate reductase / nitrite oxidoreductase, alpha subunit: MPHO_39570; nitrate reductase / nitrite oxidoreductase, beta subunit: narH; nitrate reductase gamma subunit: MPHO_39600.
2) Nitrite <=> Ammonia. Ammonia + 3 NAD+ + 2 H2O <=> Nitrite + 3 NADH + 3 H+ (R00787, EC 1.7.1.15). Catalysed by nitrite reductase (NADH) large subunit: nirB (MPHO_33330); nitrite reductase (NADH) small subunit: MPHO_33320.

## Reaction sequence 5
1) Acetyl-CoA <=> Acetyl phosphate. Acetyl-CoA + Orthophosphate <=> CoA + Acetyl phosphate (R00230, EC 2.3.1.8). Catalysed by phosphate acetyltransferase: pta (MPHO_44960).
2) Acetyl phosphate <=> Acetate. ATP + Acetate <=> ADP + Acetyl phosphate (R00315, EC 2.7.2.1). Catalysed by acetate kinase: ackA (MPHO_44970).

## Reaction sequence 6 (genes listed for only part of it)
1) CO2 + D-Ribulose 1,5-bisphosphate <=> 3-Phospho-D-glycerate. Reaction R00024. No gene is listed for this step.
2) 3-Phospho-D-glycerate <=> 3-Phospho-D-glyceroyl phosphate. ATP + 3-Phospho-D-glycerate <=> ADP + 3-Phospho-D-glyceroyl phosphate (R01512, EC 2.7.2.3). Catalysed by phosphoglycerate kinase: pgk (MPHO_09690).
3) 3-Phospho-D-glyceroyl phosphate <=> D-Glyceraldehyde 3-phosphate. D-Glyceraldehyde 3-phosphate + Orthophosphate + NAD+ <=> 3-Phospho-D-glyceroyl phosphate + NADH + H+ (R01061, EC 1.2.1.12). Catalysed by glyceraldehyde 3-phosphate dehydrogenase (phosphorylating): MPHO_08190, gapA_1 (MPHO_09700), gapA_2 (MPHO_37220), gapA_3 (MPHO_55900).
4) D-Glyceraldehyde 3-phosphate <=> Glycerone phosphate (R01015, EC 5.3.1.1). Catalysed by triosephosphate isomerase (TIM): tpiA (MPHO_09680).
5) D-Glyceraldehyde 3-phosphate + Glycerone phosphate <=> D-Fructose 1,6-bisphosphate. D-Fructose 1,6-bisphosphate <=> Glycerone phosphate + D-Glyceraldehyde 3-phosphate (R01068, EC 4.1.2.13). Catalysed by fructose-bisphosphate aldolase, class II: fbaA (MPHO_44650).
6) D-Fructose 1,6-bisphosphate <=> D-Fructose 6-phosphate. D-Fructose 1,6-bisphosphate + H2O <=> D-Fructose 6-phosphate + Orthophosphate (R00762, EC 3.1.3.11). Catalysed by fructose-1,6-bisphosphatase II: glpX (MPHO_25990).
7) D-Fructose 6-phosphate + D-Glyceraldehyde 3-phosphate <=> D-Erythrose 4-phosphate + D-Xylulose 5-phosphate. Reaction R01067 (MPHO_06440, tkt), as in step 8 of reaction sequence 1.
8) D-Erythrose 4-phosphate + Glycerone phosphate <=> Sedoheptulose 1,7-bisphosphate. Sedoheptulose 1,7-bisphosphate <=> Glycerone phosphate + D-Erythrose 4-phosphate (R01829, EC 4.1.2.13). Catalysed by fructose-bisphosphate aldolase, class II: fbaA.
9) From the product of step 7: D-Erythrose 4-phosphate + D-Fructose 6-phosphate <=> Sedoheptulose 7-phosphate + D-Glyceraldehyde 3-phosphate. Reaction R08575 (tal), as in step 7 of reaction sequence 1.
10) From the product of step 8: Sedoheptulose 1,7-bisphosphate <=> Sedoheptulose 7-phosphate. Reaction R01845. No gene is listed for this step.
11) Sedoheptulose 7-phosphate + D-Glyceraldehyde 3-phosphate <=> D-Ribose 5-phosphate + D-Xylulose 5-phosphate. Reaction R01641 (MPHO_06440, tkt), as in step 6 of reaction sequence 1.
12) D-Ribose 5-phosphate <=> D-Ribulose 5-phosphate. Reaction R01056 (MPHO_20860), as in step 5 of reaction sequence 1.
13) From the product of step 11: D-Xylulose 5-phosphate <=> D-Ribulose 5-phosphate. Reaction R01529 (rpe), as in step 4 of reaction sequence 1.
14) D-Ribulose 5-phosphate <=> D-Ribulose 1,5-bisphosphate. Reaction R01523. No gene is listed for this step.

## Reaction sequence 7 (genes listed for only part of it)
1) Acetyl-CoA <=> Pyruvate. 2 Reduced ferredoxin + Acetyl-CoA + CO2 + 2 H+ <=> 2 Oxidized ferredoxin + Pyruvate + CoA (R01196, EC 1.2.7.11). Catalysed by 2-oxoglutarate/2-oxoacid ferredoxin oxidoreductase subunit alpha: MPHO_20600; 2-oxoglutarate/2-oxoacid ferredoxin oxidoreductase subunit beta: orB (MPHO_20590).
2) Pyruvate <=> Phosphoenolpyruvate. Reaction R00199 or R00206. No gene is listed for this step.
3) Phosphoenolpyruvate <=> Oxaloacetate. Orthophosphate + Oxaloacetate <=> H2O + Phosphoenolpyruvate + CO2 (R00345, EC 4.1.1.31). Catalysed by phosphoenolpyruvate carboxylase: ppc (MPHO_09630).
  Alternative to steps 2-3: Pyruvate <=> Oxaloacetate. ATP + Pyruvate + HCO3- <=> ADP + Orthophosphate + Oxaloacetate (R00344, EC 6.4.1.1). Catalysed by pyruvate carboxylase: pyc_1 (MPHO_14920), pyc_2 (MPHO_42750).
4) Oxaloacetate <=> (S)-Malate. Reaction R00342. No gene is listed for this step.
5) (S)-Malate <=> Fumarate. Reaction R01082 (fumC), as in step 7 of reaction sequence 3.
6) Fumarate <=> Succinate. Reaction R02164 (MPHO_33380, sdhA, MPHO_33390, sdhB, sdhC, MPHO_53070), as in step 6 of reaction sequence 3.
7) Succinate <=> Succinyl-CoA. ATP + Succinate + CoA <=> ADP + Orthophosphate + Succinyl-CoA (R00405, EC 6.2.1.5). Catalysed by succinyl-CoA synthetase alpha subunit: sucD (MPHO_28120); succinyl-CoA synthetase beta subunit: sucC (MPHO_28130).
8) Succinyl-CoA <=> 2-Oxoglutarate. 2 Reduced ferredoxin + Succinyl-CoA + CO2 + 2 H+ <=> 2 Oxidized ferredoxin + 2-Oxoglutarate + CoA (R01197, EC 1.2.7.11, 1.2.7.3). Catalysed by 2-oxoglutarate/2-oxoacid ferredoxin oxidoreductase subunit alpha: MPHO_20600; 2-oxoglutarate/2-oxoacid ferredoxin oxidoreductase subunit beta: orB.
9) 2-Oxoglutarate <=> Isocitrate. Isocitrate + NADP+ <=> 2-Oxoglutarate + CO2 + NADPH + H+ (R00267, EC 1.1.1.42). Catalysed by isocitrate dehydrogenase: MPHO_52710.
10) Isocitrate <=> cis-Aconitate. Isocitrate <=> cis-Aconitate + H2O (R01900, EC 4.2.1.3). Catalysed by aconitate hydratase: MPHO_09190.
11) cis-Aconitate <=> Citrate. Citrate <=> cis-Aconitate + H2O (R01325, EC 4.2.1.3). Catalysed by aconitate hydratase: MPHO_09190.
12) Citrate <=> (3S)-Citryl-CoA. Reaction R01322. No gene is listed for this step.
13) (3S)-Citryl-CoA <=> Oxaloacetate + Acetyl-CoA. Reaction R00354. No gene is listed for this step.

## Reaction sequence 8 (genes listed for only part of it)
1) L-Lysine <=> 5-Aminopentanamide. L-Lysine + Oxygen <=> 5-Aminopentanamide + CO2 + H2O (R00449, EC 1.13.12.2). Catalysed by lysine 2-monooxygenase: MPHO_09260.
2) 5-Aminopentanamide <=> 5-Aminopentanoate. 5-Aminopentanamide + H2O <=> 5-Aminopentanoate + Ammonia (R02273, EC 3.5.1.30). Catalysed by 5-aminopentanamidase: MPHO_09250.
3) 5-Aminopentanoate <=> 5-Oxopentanoate. 5-Aminopentanoate + 2-Oxoglutarate <=> 5-Oxopentanoate + L-Glutamate (R02274, EC 2.6.1.48). Catalysed by 4-aminobutyrate aminotransferase / (S)-3-amino-2-methylpropionate transaminase / 5-aminovalerate transaminase: MPHO_16070.
4) 5-Oxopentanoate <=> Glutarate. 5-Oxopentanoate + NAD+ + H2O <=> Glutarate + NADH + H+ (R02401, EC 1.2.1.20). Catalysed by succinate-semialdehyde dehydrogenase / glutarate-semialdehyde dehydrogenase: MPHO_01260, MPHO_16080, MPHO_28180, gabD2_2 (MPHO_52390).
5) Glutarate + 2-Oxoglutarate <=> (S)-2-Hydroxyglutarate + Succinate. Reaction R12216. No gene is listed for this step.
6) (S)-2-Hydroxyglutarate <=> 2-Oxoglutarate. Reaction R12217. No gene is listed for this step.
7) From the product of step 4: Glutarate <=> Glutaryl-CoA. Reaction R13035. No gene is listed for this step.
8) Glutaryl-CoA <=> Crotonoyl-CoA. Glutaryl-CoA + Electron-transferring flavoprotein <=> Crotonoyl-CoA + Reduced electron-transferring flavoprotein + CO2 (R02488, EC 1.3.8.6). Catalysed by glutaryl-CoA dehydrogenase: MPHO_26300.
9) Crotonoyl-CoA <=> (S)-3-Hydroxybutanoyl-CoA. (S)-3-Hydroxybutanoyl-CoA <=> Crotonoyl-CoA + H2O (R03026, EC 4.2.1.17). Catalysed by enoyl-CoA hydratase: MPHO_01750, MPHO_09290, MPHO_21170, MPHO_26440; 3-hydroxyacyl-CoA dehydrogenase / enoyl-CoA hydratase / 3-hydroxybutyryl-CoA epimerase: MPHO_29940.
10) (S)-3-Hydroxybutanoyl-CoA <=> Acetoacetyl-CoA. (S)-3-Hydroxybutanoyl-CoA + NAD+ <=> Acetoacetyl-CoA + NADH + H+ (R01975, EC 1.1.1.35). Catalysed by 3-hydroxyacyl-CoA dehydrogenase / enoyl-CoA hydratase / 3-hydroxybutyryl-CoA epimerase: MPHO_29940.
11) Acetoacetyl-CoA <=> Acetyl-CoA. 2 Acetyl-CoA <=> CoA + Acetoacetyl-CoA (R00238, EC 2.3.1.16, 2.3.1.9). Catalysed by acetyl-CoA C-acetyltransferase: MPHO_00750, MPHO_05650, MPHO_22890, MPHO_26390, MPHO_28030, MPHO_29950, atoB (MPHO_31300), MPHO_34000, MPHO_43650, MPHO_43870, MPHO_44200, MPHO_56170; acetyl-CoA acyltransferase: MPHO_10560, MPHO_13310, MPHO_21680, MPHO_25540, ltp1 (MPHO_26560).

## Reaction sequence 9
1) 5-Amino-6-(1-D-ribitylamino)uracil <=> 5-Amino-5-(4-hydroxybenzyl)-6-(D-ribitylimino)-5,6-dihydrouracil. 5-Amino-6-(1-D-ribitylamino)uracil + L-Tyrosine + S-Adenosyl-L-methionine <=> 5-Amino-5-(4-hydroxybenzyl)-6-(D-ribitylimino)-5,6-dihydrouracil + Iminoglycine + L-Methionine + 5'-Deoxyadenosine (R12161, EC 2.5.1.147). Catalysed by FO synthase: fbiC (MPHO_24960).
2) 5-Amino-5-(4-hydroxybenzyl)-6-(D-ribitylimino)-5,6-dihydrouracil <=> 7,8-Didemethyl-8-hydroxy-5-deazariboflavin. 5-Amino-5-(4-hydroxybenzyl)-6-(D-ribitylimino)-5,6-dihydrouracil + S-Adenosyl-L-methionine <=> 7,8-Didemethyl-8-hydroxy-5-deazariboflavin + Ammonia + L-Methionine + 5'-Deoxyadenosine (R12162, EC 4.3.1.32). Catalysed by FO synthase: fbiC.
3) New starting compound: (2S)-2-Phospholactate <=> (2S)-Lactyl-2-diphospho-5'-guanosine. (2S)-2-Phospholactate + GTP <=> (2S)-Lactyl-2-diphospho-5'-guanosine + Diphosphate (R09397, EC 2.7.7.68). Catalysed by 2-phospho-L-lactate/phosphoenolpyruvate guanylyltransferase: cofC (MPHO_15090).
4) (2S)-Lactyl-2-diphospho-5'-guanosine + 7,8-Didemethyl-8-hydroxy-5-deazariboflavin <=> Coenzyme F420-0. 7,8-Didemethyl-8-hydroxy-5-deazariboflavin + (2S)-Lactyl-2-diphospho-5'-guanosine <=> Coenzyme F420-0 + GMP (R09398, EC 2.7.8.28). Catalysed by LPPG:FO 2-phospho-L-lactate transferase: cofD (MPHO_54240).
5) Coenzyme F420-0 <=> Coenzyme F420-1. Coenzyme F420-0 + GTP + L-Glutamate <=> Coenzyme F420-1 + GDP + Orthophosphate (R09399, EC 6.3.2.31). Catalysed by dehydro coenzyme F420 reductase / coenzyme F420-0:L-glutamate ligase / coenzyme F420-1:gamma-L-glutamate ligase: fbiB (MPHO_54230).
6) Coenzyme F420-1 <=> Coenzyme F420. Coenzyme F420-1 + GTP + L-Glutamate <=> Coenzyme F420 + GDP + Orthophosphate (R09400, EC 6.3.2.34). Catalysed by dehydro coenzyme F420 reductase / coenzyme F420-0:L-glutamate ligase / coenzyme F420-1:gamma-L-glutamate ligase: fbiB.

## Reaction sequence 10 (genes listed for only part of it)
1) trans-Cinnamate <=> cis-3-(3-Carboxyethenyl)-3,5-cyclohexadiene-1,2-diol. trans-Cinnamate + Oxygen + NADH + H+ <=> cis-3-(3-Carboxyethenyl)-3,5-cyclohexadiene-1,2-diol + NAD+ (R06783, EC 1.14.12.19). Catalysed by 3-phenylpropionate/trans-cinnamate dioxygenase ferredoxin reductase component: MPHO_05660, MPHO_51230.
2) cis-3-(3-Carboxyethenyl)-3,5-cyclohexadiene-1,2-diol <=> trans-2,3-Dihydroxycinnamate. Reaction R06785. No gene is listed for this step.
3) From the substrate of step 1: trans-Cinnamate => trans-3-Hydroxycinnamate. Reaction R06781. No gene is listed for this step.
4) trans-3-Hydroxycinnamate <=> trans-2,3-Dihydroxycinnamate. trans-3-Hydroxycinnamate + Oxygen + NADH + H+ <=> trans-2,3-Dihydroxycinnamate + H2O + NAD+ (R06787, EC 1.14.13.127). Catalysed by 3-(3-hydroxy-phenyl)propionate hydroxylase: mhpA (MPHO_21620).
5) trans-2,3-Dihydroxycinnamate <=> 2-Hydroxy-6-ketononatrienedioate. Reaction R06788. No gene is listed for this step.
6) 2-Hydroxy-6-ketononatrienedioate <=> 2-Hydroxy-2,4-pentadienoate. Reaction R06789. No gene is listed for this step.
7) 2-Hydroxy-2,4-pentadienoate <=> 4-Hydroxy-2-oxopentanoate. 2-Hydroxy-2,4-pentadienoate + H2O <=> 4-Hydroxy-2-oxopentanoate (R02601, EC 4.2.1.80). Catalysed by 2-keto-4-pentenoate hydratase: MPHO_21640, MPHO_44000.
8) 4-Hydroxy-2-oxopentanoate <=> Acetaldehyde. Acetaldehyde + Pyruvate <=> 4-Hydroxy-2-oxopentanoate (R00750, EC 4.1.3.39). Catalysed by 4-hydroxy 2-oxovalerate aldolase: mhpE (MPHO_21660), bphI-2 (MPHO_44020).
9) Acetaldehyde <=> Acetyl-CoA. Acetaldehyde + CoA + NAD+ <=> Acetyl-CoA + NADH + H+ (R00228, EC 1.2.1.10). Catalysed by acetaldehyde dehydrogenase: mhpF_1 (MPHO_21650), mhpF_2 (MPHO_44010).

## Further reactions
  Acetyl-CoA <=> Malonyl-CoA. ATP + Acetyl-CoA + HCO3- <=> ADP + Orthophosphate + Malonyl-CoA (R00742, EC 6.4.1.2). Catalysed by acetyl-CoA carboxylase biotin carboxyl carrier protein: MPHO_54830; acetyl-CoA/propionyl-CoA/long-chain acyl-CoA carboxylase, biotin carboxylase, biotin carboxyl carrier protein: MPHO_53740; acetyl-CoA/propionyl-CoA carboxylase carboxyl transferase subunit: MPHO_18710.
  3-Hydroxypropionyl-CoA <=> Propenoyl-CoA. 3-Hydroxypropionyl-CoA <=> Propenoyl-CoA + H2O (R03045, EC 4.2.1.17). Catalysed by enoyl-CoA hydratase: MPHO_01750, MPHO_09290, MPHO_21170, MPHO_26440; 3-hydroxyacyl-CoA dehydrogenase / enoyl-CoA hydratase / 3-hydroxybutyryl-CoA epimerase: MPHO_29940.
  Propanoyl-CoA <=> (S)-Methylmalonyl-CoA. ATP + Propanoyl-CoA + HCO3- <=> ADP + Orthophosphate + (S)-Methylmalonyl-CoA (R01859, EC 6.4.1.3). Catalysed by acetyl-CoA/propionyl-CoA/long-chain acyl-CoA carboxylase, biotin carboxylase, biotin carboxyl carrier protein: MPHO_53740; acetyl-CoA/propionyl-CoA carboxylase carboxyl transferase subunit: MPHO_18710; propionyl-CoA/long-chain acyl-CoA carboxylase carboxyl transferase subunit: MPHO_53910; acyl-CoA carboxylase epsilon subunit: MPHO_53900.
  (S)-Methylmalonyl-CoA <=> (R)-Methylmalonyl-CoA. (R)-Methylmalonyl-CoA <=> (S)-Methylmalonyl-CoA (R02765, EC 5.1.99.1). Catalysed by methylmalonyl-CoA/ethylmalonyl-CoA epimerase: mce (MPHO_22900).
  (R)-Methylmalonyl-CoA <=> Succinyl-CoA (R00833, EC 5.4.99.2). Catalysed by methylmalonyl-CoA mutase: MPHO_09030, mutA (MPHO_09040).
  2-Methylfumaryl-CoA <=> 3-Methylfumaryl-CoA (R09283, EC 5.4.1.3). Catalysed by 2-methylfumaryl-CoA isomerase: MPHO_14280.
  (2S)-Ethylmalonyl-CoA <=> (2R)-Ethylmalonyl-CoA (R09979, EC 5.1.99.1). Catalysed by methylmalonyl-CoA/ethylmalonyl-CoA epimerase: mce.
  Oxaloacetate + Acetyl-CoA <=> Citrate. Citrate + CoA <=> Acetyl-CoA + H2O + Oxaloacetate (R00351, EC 2.3.3.1, 2.3.3.5). Catalysed by citrate synthase: gltA (MPHO_29430), citA (MPHO_29470), gltA1.
  Isocitrate <=> Oxalosuccinate. Isocitrate + NADP+ <=> Oxalosuccinate + NADPH + H+ (R01899, EC 1.1.1.42). Catalysed by isocitrate dehydrogenase: MPHO_52710.
  Oxalosuccinate <=> 2-Oxoglutarate. Oxalosuccinate <=> 2-Oxoglutarate + CO2 (R00268, EC 1.1.1.42). Catalysed by isocitrate dehydrogenase: MPHO_52710.
  2-Oxoglutarate <=> L-Glutamate. L-Glutamate + NADP+ + H2O <=> 2-Oxoglutarate + Ammonia + NADPH + H+ (R00248, EC 1.4.1.13, 1.4.1.4). Catalysed by glutamate dehydrogenase (NADP+): MPHO_27470; glutamate synthase (NADPH) large chain: MPHO_38890; glutamate synthase (NADPH) small chain: gltD (MPHO_38900).
  L-2-Aminoadipate 6-semialdehyde <=> L-2-Aminoadipate (R13037). Catalysed by L-aminoadipate-semialdehyde dehydrogenase: MPHO_53640.
  Glycine <=> L-Serine. 5,10-Methylenetetrahydrofolate + Glycine + H2O <=> Tetrahydrofolate + L-Serine (R00945, EC 2.1.2.1). Catalysed by glycine hydroxymethyltransferase: glyA (MPHO_26080).
  D-Glycerate <=> 2-Phospho-D-glycerate. D-Glycerate + ATP <=> 2-Phospho-D-glycerate + ADP (R08572, EC 2.7.1.165). Catalysed by glycerate 2-kinase: MPHO_17690.
  2-Phospho-D-glycerate <=> Phosphoenolpyruvate. 2-Phospho-D-glycerate <=> Phosphoenolpyruvate + H2O (R00658, EC 4.2.1.11). Catalysed by enolase 1/2/3: eno (MPHO_27200).
  4-Methylbenzyl alcohol <=> p-Tolualdehyde. 4-Methylbenzyl alcohol + NAD+ <=> p-Tolualdehyde + NADH + H+ (R05282, EC 1.1.1.90). Catalysed by aryl-alcohol dehydrogenase: MPHO_40160, MPHO_51120, MPHO_56090.
  2-Methylbenzyl alcohol <=> 2-Methylbenzaldehyde. 2-Methylbenzyl alcohol + NAD+ <=> 2-Methylbenzaldehyde + NADH + H+ (R05348, EC 1.1.1.90). Catalysed by aryl-alcohol dehydrogenase: MPHO_40160, MPHO_51120, MPHO_56090.
  3-Methylbenzyl alcohol <=> 3-Methylbenzaldehyde. 3-Methylbenzyl alcohol + NAD+ <=> 3-Methylbenzaldehyde + NADH + H+ (R05347, EC 1.1.1.90). Catalysed by aryl-alcohol dehydrogenase: MPHO_40160, MPHO_51120, MPHO_56090.
  2-(1,2-Epoxy-1,2-dihydrophenyl)acetyl-CoA <=> 2-Oxepin-2(3H)-ylideneacetyl-CoA (R09837, EC 5.3.3.18). Catalysed by 2-(1,2-epoxy-1,2-dihydrophenyl)acetyl-CoA isomerase: MPHO_18040.
  3-Oxo-5,6-dehydrosuberyl-CoA <=> 5-Carboxy-2-pentenoyl-CoA. 3-Oxo-5,6-dehydrosuberyl-CoA + CoA <=> 5-Carboxy-2-pentenoyl-CoA + Acetyl-CoA (R09839, EC 2.3.1.223). Catalysed by 2-(1,2-epoxy-1,2-dihydrophenyl)acetyl-CoA isomerase: MPHO_18040.
  5-Carboxy-2-pentenoyl-CoA <=> (3S)-3-Hydroxyadipyl-CoA. 5-Carboxy-2-pentenoyl-CoA + H2O <=> (3S)-3-Hydroxyadipyl-CoA (R06942, EC 4.2.1.17). Catalysed by enoyl-CoA hydratase: MPHO_01750, MPHO_09290, MPHO_21170, MPHO_26440; 3-hydroxyacyl-CoA dehydrogenase / enoyl-CoA hydratase / 3-hydroxybutyryl-CoA epimerase: MPHO_29940.
  (3S)-3-Hydroxyadipyl-CoA <=> 3-Oxoadipyl-CoA. (3S)-3-Hydroxyadipyl-CoA + NAD+ <=> 3-Oxoadipyl-CoA + NADH + H+ (R06941, EC 1.1.1.157, 1.1.1.35). Catalysed by 3-hydroxybutyryl-CoA dehydrogenase: MPHO_46280; 3-hydroxyacyl-CoA dehydrogenase / enoyl-CoA hydratase / 3-hydroxybutyryl-CoA epimerase: MPHO_29940.
  3-Oxoadipyl-CoA <=> Succinyl-CoA. Succinyl-CoA + Acetyl-CoA <=> CoA + 3-Oxoadipyl-CoA (R00829, EC 2.3.1.16). Catalysed by acetyl-CoA acyltransferase: MPHO_10560, MPHO_13310, MPHO_21680, MPHO_25540, ltp1.
  5,10-Methylenetetrahydromethanopterin <=> 5-Methyl-5,6,7,8-tetrahydromethanopterin. 5,10-Methylenetetrahydromethanopterin + Reduced coenzyme F420 <=> 5-Methyl-5,6,7,8-tetrahydromethanopterin + Coenzyme F420 (R04464, EC 1.5.98.2). Catalysed by 5,10-methylenetetrahydromethanopterin reductase: MPHO_32370, MPHO_33950.
  Acetate <=> Acetyl-CoA. ATP + Acetate + CoA <=> AMP + Diphosphate + Acetyl-CoA (R00235, EC 6.2.1.1). Catalysed by acetyl-CoA synthetase: MPHO_29300, MPHO_41900.
  10-Formyltetrahydrofolate <=> 5,10-Methenyltetrahydrofolate. 5,10-Methenyltetrahydrofolate + H2O <=> 10-Formyltetrahydrofolate + H+ (R01655, EC 3.5.4.9). Catalysed by methylenetetrahydrofolate dehydrogenase (NADP+) / methenyltetrahydrofolate cyclohydrolase: folD (MPHO_52530).
  5,10-Methenyltetrahydrofolate <=> 5,10-Methylenetetrahydrofolate. 5,10-Methylenetetrahydrofolate + NADP+ <=> 5,10-Methenyltetrahydrofolate + NADPH (R01220, EC 1.5.1.5). Catalysed by methylenetetrahydrofolate dehydrogenase (NADP+) / methenyltetrahydrofolate cyclohydrolase: folD.

Name of this pathway: Microbial metabolism in diverse environments - Mycolicibacterium phocaicum
KEGG pathway mphu01120
Class: Pathway map
